One subsystem of AGORA2 Escherichia coli LCT EC59, a genome-scale metabolic model of Escherichia coli LCT EC59, version 2.01: 15 reactions and 25 genes.

reaction | equation | compartment | EC | gene rule | PMID
galactose-6-phosphate isomerase | 6-Phospho-D-galactose <-> D-Tagatose 6-phosphate | cytosol | 5.3.1.26 | WP_000151731.1 or D836_RS0113950 | -
Galactitol-1-phosphate dehydrogenase | Galactitol 1-phosphate + NAD+ <-> H+ + NADH + D-Tagatose 6-phosphate | cytosol | 1.1.1.251 | (D836_RS0101470 or WP_000844230.1) or (WP_000844230.1 or D836_RS0101470) | -
galactonate dehydratase | D-Galactonate -> 2-Dehydro-3-deoxy-D-galactonate + H2O | cytosol | 4.2.1.6 | D836_RS0109910 or D836_RS0109910 | -
2-dehydro-3-deoxygalactonokinase | 2-Dehydro-3-deoxy-D-galactonate + ATP -> 2-Dehydro-3-deoxy-D-galactonate 6-phosphate + ADP + H+ | cytosol | 2.7.1.58 | D836_RS0109920 or D836_RS0110685 | -
2-dehydro-3-deoxy-6-phosphogalactonate aldolase | 2-Dehydro-3-deoxy-D-galactonate 6-phosphate <-> Glyceraldehyde 3-phosphate + Pyruvate | cytosol | 4.1.2.21 | (D836_RS0109915 or D836_RS0110680) or D836_RS0106655 | -
Tagatose-bisphosphate aldolase | D-Tagatose 1,6-biphosphate <-> Dihydroxyacetone phosphate + Glyceraldehyde 3-phosphate | cytosol | 4.1.2.40 | D836_RS0107020 | -
galactitol-1-phosphate:NAD+ oxidoreductase | Galactitol 1-phosphate + NAD+ <-> L-Tagatose 6-phosphate + NADH | cytosol | - | WP_000844230.1 or D836_RS0101470 | -
3-Ketolactose galactohydrolase | 3-Ketolactose + H2O <-> 3-Keto-beta-D-galactose + beta D-glucose | cytosol | - | WP_000177874.1 or D836_RS0115520 | -
b-galactosidase | H2O + Lactose -> D-Galactose + D-glucose | cytosol | 3.2.1.23 | (D836_RS0115520 or WP_000177874.1) or (D836_RS0115520 or WP_000177874.1) | -
Galactokinase | ATP + D-Galactose -> ADP + D-galactopyranose 1-phosphate + H+ | cytosol | 2.7.1.6 | D836_RS0120420 or WP_000053414.1 | -
Galactose-1-Phosphate Uridylyltransferase | D-galactopyranose 1-phosphate + H+ + UTP <-> Diphosphate + UDP-D-galactose(2-) | cytosol | 2.7.7.10, 2.7.7.64 | D836_RS0120425 or WP_000191503.1 | -
UDPglucose 4-Epimerase | UDPglucose <-> UDP-D-galactose(2-) | cytosol | 5.1.3.2 | D836_RS0120430 or D836_RS0101185 or WP_001265443.1 | -
UDPglucose-Hexose-1-Phosphate Uridylyltransferase | D-galactopyranose 1-phosphate + UDPglucose <-> D-Glucose 1-phosphate + UDP-D-galactose(2-) | cytosol | 2.7.7.12 | - | -
UTP-Glucose-1-Phosphate Uridylyltransferase | D-Glucose 1-phosphate + H+ + UTP <-> Diphosphate + UDPglucose | cytosol | 2.7.7.9 | WP_000183060.1 or WP_000718995.1 or D836_RS0122475 or D836_RS0101215 | -
1,4-Lactone hydroxyacylhydrolase | 1,4-Lactone + H2O <-> 4-Hydroxyacid + H+ | cytosol | - | WP_000635528.1 | -

Genes: D836_RS0109920, D836_RS0110685, D836_RS0109915, D836_RS0110680, D836_RS0106655, WP_000151731.1, D836_RS0113950, D836_RS0109910, D836_RS0120420, WP_000053414.1, D836_RS0120425, WP_000191503.1, WP_000183060.1, WP_000718995.1, D836_RS0122475, D836_RS0101215, D836_RS0101470, WP_000844230.1, WP_000177874.1, D836_RS0115520, WP_000635528.1, D836_RS0107020, D836_RS0120430, D836_RS0101185, WP_001265443.1

Subsystem: Galactose metabolism